Tryptophan synthesis in Candidatus Blochmanniella floridana
Subsystem of Blochmannia_floridanus_SEED_model (yw595/SEED), a genome-scale metabolic model of Candidatus Blochmanniella floridana. It holds 9 reactions and 7 genes.

- L-Glutamine + Chorismate -> Pyruvate + L-Glutamate + H+ + Anthranilate in the cytosol. Chorismate pyruvate-lyase (amino-accepting) (EC 4.1.3.27), encoded by peg.402 and peg.403.
- Anthranilate + PRPP -> PPi + N-5-phosphoribosyl-anthranilate in the cytosol. N-(5-Phospho-D-ribosyl)anthranilate:pyrophosphate (EC 2.4.2.18), encoded by peg.404.
- N-5-phosphoribosyl-anthranilate <-> 1-(2-carboxyphenylamino)-1-deoxyribulose 5-phosphate in the cytosol. N-(5-Phospho-beta-D-ribosyl)anthranilate ketol-isomerase (EC 5.3.1.24), encoded by peg.405.
- H+ + 1-(2-carboxyphenylamino)-1-deoxyribulose 5-phosphate -> H2O + CO2 + Indoleglycerol phosphate in the cytosol. 1-(2-Carboxyphenylamino)-1-deoxy-D-ribulose-5-phosphate (EC 4.1.1.48), encoded by peg.405.
- L-Serine + Indoleglycerol phosphate <-> H2O + L-Tryptophan + Glyceraldehyde3-phosphate in the cytosol. L-Serine hydro-lyase (adding indoleglycerol-phosphate) (EC 4.2.1.20), encoded by peg.406 and peg.407.
- L-Serine + indol <-> H2O + L-Tryptophan in the cytosol. L-Serine hydro-lyase (adding indoleglycerol-phosphate) (EC 4.2.1.122, 4.2.1.20), encoded by peg.406 and peg.407.
- Indoleglycerol phosphate <-> Glyceraldehyde3-phosphate + indol in the cytosol. (1S,2R)-1-C-(indol-3-yl)glycerol 3-phosphate (EC 4.2.1.20), encoded by peg.406 and peg.407.
- phosphoribosylformiminoaicar-phosphate <-> phosphoribulosylformimino-AICAR-phosphate in the cytosol. N-(5'-Phospho-D-ribosylformimino)-5-amino-1- (EC 5.3.1.16), encoded by peg.440.
- NH3 + Chorismate -> H2O + Pyruvate + H+ + Anthranilate in the cytosol. Chorismate pyruvate-lyase (amino-accepting) (EC 4.1.3.27), encoded by peg.402 and peg.403.

Genes: peg.405, peg.406, peg.407, peg.402, peg.403, peg.440, peg.404